# Purine metabolism - Bdellovibrio sp. KM01
KEGG pathway bdk00230
Organism: Bdellovibrio sp. KM01 (Prokaryotes > Bacteria > Bdellovibrionota > Bdellovibrio)
Derived from the reference map by orthology, which does not show that the pathway is active here.
Class: Metabolism > Nucleotide metabolism

[Guanine ribonucleotide biosynthesis, IMP => GDP,GTP (module M00050, complete in this genome)]
1) IMP => Xanthosine 5'-phosphate. IMP + NAD+ + H2O <=> Xanthosine 5'-phosphate + NADH + H+ (R01130, EC 1.1.1.205). Catalysed by IMP dehydrogenase: HW988_09045, guaB (HW988_09300).
2) Xanthosine 5'-phosphate => GMP. ATP + Xanthosine 5'-phosphate + Ammonia <=> AMP + Diphosphate + GMP (R01230, EC 6.3.5.2). Catalysed by GMP synthase (glutamine-hydrolysing): guaA (HW988_09305). Alternatively: ATP + Xanthosine 5'-phosphate + L-Glutamine + H2O <=> AMP + Diphosphate + GMP + L-Glutamate (R01231, EC 6.3.5.2). Catalysed by GMP synthase (glutamine-hydrolysing): guaA.
3) GMP <=> GDP. ATP + GMP <=> ADP + GDP (R00332, EC 2.7.4.8). Catalysed by guanylate kinase: gmk (HW988_07685).
4) GDP <=> GTP. ATP + GDP <=> ADP + GTP (R00330, EC 2.7.4.6). Catalysed by nucleoside-diphosphate kinase: ndk (HW988_18645).

[Adenine ribonucleotide biosynthesis, IMP => ADP,ATP (module M00049, complete in this genome)]
1) IMP => N6-(1,2-Dicarboxyethyl)-AMP. GTP + IMP + L-Aspartate <=> GDP + Orthophosphate + N6-(1,2-Dicarboxyethyl)-AMP (R01135, EC 6.3.4.4). Catalysed by adenylosuccinate synthase: HW988_07170.
2) N6-(1,2-Dicarboxyethyl)-AMP => AMP. N6-(1,2-Dicarboxyethyl)-AMP <=> Fumarate + AMP (R01083, EC 4.3.2.2). Catalysed by adenylosuccinate lyase: HW988_09915.
3) AMP <=> ADP. ATP + AMP <=> 2 ADP (R00127, EC 2.7.4.3). Catalysed by adenylate kinase: HW988_04070.
4) ADP <=> ATP. ATP + NDP <=> ADP + Nucleoside triphosphate (R00331, EC 2.7.4.6). Catalysed by nucleoside-diphosphate kinase: ndk.

[Deoxyribonucleotide biosynthesis, ADP/GDP/CDP/UDP => dATP/dGTP/dCTP/dUTP (module M00053, complete in this genome)]
1) ADP => dADP. dADP + Thioredoxin disulfide + H2O <=> Thioredoxin + ADP (R02017, EC 1.17.4.1). Catalysed by ribonucleoside-diphosphate reductase alpha chain: HW988_09695, HW988_13385; ribonucleoside-diphosphate reductase beta chain: HW988_09700.
2) dADP <=> dATP. ATP + dADP <=> ADP + dATP (R01137, EC 2.7.4.6). Catalysed by nucleoside-diphosphate kinase: ndk.
3) New starting compound: GDP => dGDP. dGDP + Thioredoxin disulfide + H2O <=> GDP + Thioredoxin (R02019, EC 1.17.4.1). Catalysed by ribonucleoside-diphosphate reductase alpha chain: HW988_09695, HW988_13385; ribonucleoside-diphosphate reductase beta chain: HW988_09700.
4) dGDP <=> dGTP. ATP + dGDP <=> ADP + dGTP (R01857, EC 2.7.4.6). Catalysed by nucleoside-diphosphate kinase: ndk.
5) New starting compound: CDP => dCDP. dCDP + Thioredoxin disulfide + H2O <=> Thioredoxin + CDP (R02024, EC 1.17.4.1). Catalysed by ribonucleoside-diphosphate reductase alpha chain: HW988_09695, HW988_13385; ribonucleoside-diphosphate reductase beta chain: HW988_09700.
6) dCDP => dCTP. ATP + dCDP <=> ADP + dCTP (R02326, EC 2.7.4.6). Catalysed by nucleoside-diphosphate kinase: ndk.
7) New starting compound: UDP => dUDP. dUDP + Thioredoxin disulfide + H2O <=> Thioredoxin + UDP (R02018, EC 1.17.4.1). Catalysed by ribonucleoside-diphosphate reductase alpha chain: HW988_09695, HW988_13385; ribonucleoside-diphosphate reductase beta chain: HW988_09700.
8) dUDP => dUTP. ATP + dUDP <=> ADP + dUTP (R02331, EC 2.7.4.6). Catalysed by nucleoside-diphosphate kinase: ndk.

[De novo purine biosynthesis, PRPP + glutamine => IMP (module M00048, partly present)]
1) 5-Phospho-alpha-D-ribose 1-diphosphate + L-Glutamine => 5-Phosphoribosylamine. 5-Phosphoribosylamine + Diphosphate + L-Glutamate <=> L-Glutamine + 5-Phospho-alpha-D-ribose 1-diphosphate + H2O (R01072, EC 2.4.2.14). Catalysed by amidophosphoribosyltransferase: purF (HW988_07810).
2) 5-Phosphoribosylamine => 5'-Phosphoribosylglycinamide. ATP + 5-Phosphoribosylamine + Glycine <=> ADP + Orthophosphate + 5'-Phosphoribosylglycinamide (R04144, EC 6.3.4.13). Catalysed by phosphoribosylamine---glycine ligase: purD (HW988_07825).
3) 5'-Phosphoribosylglycinamide => 5'-Phosphoribosyl-N-formylglycinamide. 10-Formyltetrahydrofolate + 5'-Phosphoribosylglycinamide <=> Tetrahydrofolate + 5'-Phosphoribosyl-N-formylglycinamide (R04325, EC 2.1.2.2). Catalysed by phosphoribosylglycinamide formyltransferase 1: HW988_07830.
4) 5'-Phosphoribosyl-N-formylglycinamide => 2-(Formamido)-N1-(5'-phosphoribosyl)acetamidine. ATP + 5'-Phosphoribosyl-N-formylglycinamide + L-Glutamine + H2O <=> ADP + Orthophosphate + 2-(Formamido)-N1-(5'-phosphoribosyl)acetamidine + L-Glutamate (R04463, EC 6.3.5.3). Catalysed by phosphoribosylformylglycinamidine synthase subunit PurQ / glutaminase: HW988_07840; phosphoribosylformylglycinamidine synthase subunit PurSL: HW988_07835.
5) 2-(Formamido)-N1-(5'-phosphoribosyl)acetamidine => Aminoimidazole ribotide. ATP + 2-(Formamido)-N1-(5'-phosphoribosyl)acetamidine <=> ADP + Orthophosphate + Aminoimidazole ribotide (R04208, EC 6.3.3.1). Catalysed by phosphoribosylformylglycinamidine cyclo-ligase: HW988_07850.
6) Aminoimidazole ribotide => 5-Carboxyamino-1-(5-phospho-D-ribosyl)imidazole. Reaction R07404. No gene is listed for this step.
7) 5-Carboxyamino-1-(5-phospho-D-ribosyl)imidazole <=> 1-(5-Phospho-D-ribosyl)-5-amino-4-imidazolecarboxylate (R07405, EC 5.4.99.18). Catalysed by 5-(carboxyamino)imidazole ribonucleotide mutase: HW988_07815.
8) 1-(5-Phospho-D-ribosyl)-5-amino-4-imidazolecarboxylate <=> 1-(5'-Phosphoribosyl)-5-amino-4-(N-succinocarboxamide)-imidazole. ATP + 1-(5-Phospho-D-ribosyl)-5-amino-4-imidazolecarboxylate + L-Aspartate <=> ADP + Orthophosphate + 1-(5'-Phosphoribosyl)-5-amino-4-(N-succinocarboxamide)-imidazole (R04591, EC 6.3.2.6). Catalysed by phosphoribosylaminoimidazole-succinocarboxamide synthase: HW988_07820.
9) 1-(5'-Phosphoribosyl)-5-amino-4-(N-succinocarboxamide)-imidazole <=> 1-(5'-Phosphoribosyl)-5-amino-4-imidazolecarboxamide. 1-(5'-Phosphoribosyl)-5-amino-4-(N-succinocarboxamide)-imidazole <=> Fumarate + 1-(5'-Phosphoribosyl)-5-amino-4-imidazolecarboxamide (R04559, EC 4.3.2.2). Catalysed by adenylosuccinate lyase: HW988_09915.
10) 1-(5'-Phosphoribosyl)-5-amino-4-imidazolecarboxamide => 1-(5'-Phosphoribosyl)-5-formamido-4-imidazolecarboxamide. 10-Formyltetrahydrofolate + 1-(5'-Phosphoribosyl)-5-amino-4-imidazolecarboxamide <=> Tetrahydrofolate + 1-(5'-Phosphoribosyl)-5-formamido-4-imidazolecarboxamide (R04560, EC 2.1.2.3). Catalysed by phosphoribosylaminoimidazolecarboxamide formyltransferase / IMP cyclohydrolase: purH (HW988_07845).
11) 1-(5'-Phosphoribosyl)-5-formamido-4-imidazolecarboxamide <=> IMP. IMP + H2O <=> 1-(5'-Phosphoribosyl)-5-formamido-4-imidazolecarboxamide (R01127, EC 3.5.4.10). Catalysed by phosphoribosylaminoimidazolecarboxamide formyltransferase / IMP cyclohydrolase: purH.

[Adenine ribonucleotide degradation, AMP => Urate (module M00958, partly present)]
1) AMP => IMP. Reaction R00181. No gene is listed for this step.
2) IMP => Inosine. Reaction R01126. No gene is listed for this step.
3) From the substrate of step 1: AMP => Adenosine. Reaction R00183. No gene is listed for this step.
4) Adenosine => Inosine. Adenosine + H2O <=> Inosine + Ammonia (R01560, EC 3.5.4.4). Catalysed by adenosine deaminase: add (HW988_17055), HW988_01555; purine-nucleoside/S-methyl-5'-thioadenosine phosphorylase / adenosine deaminase: pgeF (HW988_18520).
5) Inosine <=> Hypoxanthine. Inosine + Orthophosphate <=> Hypoxanthine + alpha-D-Ribose 1-phosphate (R01863, EC 2.4.2.1). Catalysed by purine-nucleoside phosphorylase: HW988_18775; purine-nucleoside/S-methyl-5'-thioadenosine phosphorylase / adenosine deaminase: pgeF.
6) Hypoxanthine => Xanthine. Hypoxanthine + NAD+ + H2O <=> Xanthine + NADH + H+ (R01768, EC 1.17.1.4). Catalysed by xanthine dehydrogenase small subunit: HW988_08425; xanthine dehydrogenase large subunit: HW988_08420.
7) Xanthine => Urate. Xanthine + NAD+ + H2O <=> Urate + NADH + H+ (R02103, EC 1.17.1.4). Catalysed by xanthine dehydrogenase small subunit: HW988_08425; xanthine dehydrogenase large subunit: HW988_08420.

[Guanine ribonucleotide degradation, GMP => Urate (module M00959, partly present)]
1) GMP => Guanosine. Reaction R01227. No gene is listed for this step.
2) Guanosine <=> Guanine. Guanosine + Orthophosphate <=> Guanine + alpha-D-Ribose 1-phosphate (R02147, EC 2.4.2.1). Catalysed by purine-nucleoside phosphorylase: HW988_18775; purine-nucleoside/S-methyl-5'-thioadenosine phosphorylase / adenosine deaminase: pgeF.
3) Guanine => Xanthine. Guanine + H2O <=> Xanthine + Ammonia (R01676, EC 3.5.4.3). Catalysed by guanine deaminase: HW988_00395.
4) Xanthine => Urate. Reaction R02103 (HW988_08425, HW988_08420), as in step 7 of module M00958.

[Further reactions]
* D-Ribose 5-phosphate => 5-Phospho-alpha-D-ribose 1-diphosphate. ATP + D-Ribose 5-phosphate <=> AMP + 5-Phospho-alpha-D-ribose 1-diphosphate (R01049, EC 2.7.6.1). Catalysed by ribose-phosphate pyrophosphokinase: HW988_05875.
* 1-(5'-Phosphoribosyl)-5-amino-4-imidazolecarboxamide <=> 5-Amino-4-imidazolecarboxyamide. 1-(5'-Phosphoribosyl)-5-amino-4-imidazolecarboxamide + Diphosphate <=> 5-Amino-4-imidazolecarboxyamide + 5-Phospho-alpha-D-ribose 1-diphosphate (R04378, EC 2.4.2.7). Catalysed by adenine phosphoribosyltransferase: HW988_15190.
* AMP => Adenine. AMP + H2O <=> Adenine + D-Ribose 5-phosphate (R00182, EC 3.2.2.4). Catalysed by AMP nucleosidase: HW988_13195.
* Adenine => Hypoxanthine. Adenine + H2O <=> Hypoxanthine + Ammonia (R01244, EC 3.5.4.2). Catalysed by adenine deaminase: adeD (HW988_08410).
* Hypoxanthine => IMP. IMP + Diphosphate <=> Hypoxanthine + 5-Phospho-alpha-D-ribose 1-diphosphate (R01132, EC 2.4.2.8). Catalysed by hypoxanthine phosphoribosyltransferase: hpt (HW988_03155), hpt (HW988_00675).
* Adenine <=> Deoxyadenosine. Deoxyadenosine + Orthophosphate <=> Adenine + 2-Deoxy-D-ribose 1-phosphate (R02557, EC 2.4.2.1). Catalysed by purine-nucleoside phosphorylase: HW988_18775.
* dAMP <=> dADP. ATP + dAMP <=> ADP + dADP (R01547, EC 2.7.4.3). Catalysed by adenylate kinase: HW988_04070.
* Deoxyadenosine => Deoxyinosine. Deoxyadenosine + H2O <=> Deoxyinosine + Ammonia (R02556, EC 3.5.4.4). Catalysed by adenosine deaminase: add, HW988_01555.
* Deoxyinosine <=> Hypoxanthine. Deoxyinosine + Orthophosphate <=> Hypoxanthine + 2-Deoxy-D-ribose 1-phosphate (R02748, EC 2.4.2.1). Catalysed by purine-nucleoside phosphorylase: HW988_18775.
* AMP <=> Adenine. AMP + Diphosphate <=> Adenine + 5-Phospho-alpha-D-ribose 1-diphosphate (R00190, EC 2.4.2.7). Catalysed by adenine phosphoribosyltransferase: HW988_15190.
* Adenosine <=> Adenine. Adenosine + Orthophosphate <=> Adenine + alpha-D-Ribose 1-phosphate (R01561, EC 2.4.2.1). Catalysed by purine-nucleoside phosphorylase: HW988_18775; purine-nucleoside/S-methyl-5'-thioadenosine phosphorylase / adenosine deaminase: pgeF.
* Xanthine => Xanthosine 5'-phosphate. Xanthosine 5'-phosphate + Diphosphate <=> Xanthine + 5-Phospho-alpha-D-ribose 1-diphosphate (R02142, EC 2.4.2.8). Catalysed by hypoxanthine phosphoribosyltransferase: hpt.
* Xanthosine <=> Xanthine. Xanthosine + Orthophosphate <=> Xanthine + alpha-D-Ribose 1-phosphate (R02297, EC 2.4.2.1). Catalysed by purine-nucleoside phosphorylase: HW988_18775.
* P1,P4-Bis(5'-adenosyl)tetraphosphate => ATP. P1,P4-Bis(5'-adenosyl)tetraphosphate + H2O <=> ATP + AMP (R00184, EC 3.6.1.17). Catalysed by bis(5'-nucleosidyl)-tetraphosphatase: HW988_11790.
* ATP => AMP. ATP + H2O <=> AMP + Diphosphate (R00087, EC 3.6.1.9). Catalysed by nucleoside triphosphate diphosphatase: mazG (HW988_07295).
* ATP => 3',5'-Cyclic AMP. ATP <=> 3',5'-Cyclic AMP + Diphosphate (R00089, EC 4.6.1.1). Catalysed by adenylate cyclase: HW988_05395, HW988_13735.
* Guanine => GMP. GMP + Diphosphate <=> Guanine + 5-Phospho-alpha-D-ribose 1-diphosphate (R01229, EC 2.4.2.8). Catalysed by hypoxanthine phosphoribosyltransferase: hpt.
* dGTP => dGMP. dGTP + H2O <=> dGMP + Diphosphate (R01855, EC 3.6.1.-). Catalysed by XTP/dITP diphosphohydrolase: rdgB (HW988_05885).
* dGMP <=> dGDP. ATP + dGMP <=> ADP + dGDP (R02090, EC 2.7.4.8). Catalysed by guanylate kinase: gmk.
* N6-Succino-2-amino-2'-deoxyadenylate => dZMP. N6-Succino-2-amino-2'-deoxyadenylate <=> dZMP + Fumarate (R12851, EC 4.3.2.2). Catalysed by adenylosuccinate lyase: HW988_09915.
* dZMP => dZDP. dZMP + ATP <=> dZDP + ADP (R12852, EC 2.7.4.8). Catalysed by guanylate kinase: gmk.
* dZDP => dZTP. dZDP + ATP <=> dZTP + ADP (R12853, EC 2.7.4.6). Catalysed by nucleoside-diphosphate kinase: ndk.
* Deoxyguanosine <=> Guanine. Deoxyguanosine + Orthophosphate <=> Guanine + 2-Deoxy-D-ribose 1-phosphate (R01969, EC 2.4.2.1). Catalysed by purine-nucleoside phosphorylase: HW988_18775.
* GTP => GMP. GTP + H2O <=> GMP + Diphosphate (R00426, EC 3.6.1.9). Catalysed by nucleoside triphosphate diphosphatase: mazG.
* GTP => Guanosine 3'-diphosphate 5'-triphosphate. ATP + GTP <=> AMP + Guanosine 3'-diphosphate 5'-triphosphate (R00429, EC 2.7.6.5). Catalysed by GTP diphosphokinase / guanosine-3',5'-bis(diphosphate) 3'-diphosphatase: HW988_07695.
* Guanosine 3'-diphosphate 5'-triphosphate <=> Guanosine 3',5'-bis(diphosphate). Guanosine 3'-diphosphate 5'-triphosphate + H2O <=> Guanosine 3',5'-bis(diphosphate) + Orthophosphate (R03409, EC 3.6.1.11, 3.6.1.40). Catalysed by exopolyphosphatase / guanosine-5'-triphosphate,3'-diphosphate pyrophosphatase: HW988_00275, HW988_14235.
* Guanosine 3',5'-bis(diphosphate) <=> GDP. Guanosine 3',5'-bis(diphosphate) + H2O <=> GDP + Diphosphate (R00336, EC 3.1.7.2). Catalysed by GTP diphosphokinase / guanosine-3',5'-bis(diphosphate) 3'-diphosphatase: HW988_07695.
* GTP => 3',5'-Cyclic GMP. GTP <=> 3',5'-Cyclic GMP + Diphosphate (R00434, EC 4.6.1.1). Catalysed by adenylate cyclase: HW988_05395, HW988_13735.
* GTP => P1,P4-Bis(5'-guanosyl) tetraphosphate. P1,P4-Bis(5'-guanosyl) tetraphosphate + H2O <=> GTP + GMP (R01232, EC 3.6.1.17). Catalysed by bis(5'-nucleosidyl)-tetraphosphatase: HW988_11790.
* IDP <=> ITP. ATP + IDP <=> ADP + ITP (R00722, EC 2.7.4.6). Catalysed by nucleoside-diphosphate kinase: ndk.
* ITP => IMP. ITP + H2O <=> IMP + Diphosphate (R00720, EC 3.6.1.66). Catalysed by XTP/dITP diphosphohydrolase: rdgB; nucleoside triphosphate diphosphatase: mazG.
* ADP-ribose => D-Ribose 5-phosphate. ADP-ribose + H2O <=> AMP + D-Ribose 5-phosphate (R01054, EC 3.6.1.13, 3.6.1.-). Catalysed by ADP-ribose diphosphatase: HW988_03310.
* alpha-D-Ribose 1-phosphate <=> D-Ribose 5-phosphate (R01057, EC 5.4.2.2). Catalysed by phosphomannomutase / phosphoglucomutase: HW988_00060.
* P1,P4-Bis(5'-xanthosyl) tetraphosphate => XTP. P1,P4-Bis(5'-xanthosyl) tetraphosphate + H2O <=> XTP + Xanthosine 5'-phosphate (R02805, EC 3.6.1.17). Catalysed by bis(5'-nucleosidyl)-tetraphosphatase: HW988_11790.
* XTP => Xanthosine 5'-phosphate. XTP + H2O <=> Xanthosine 5'-phosphate + Diphosphate (R02720, EC 3.6.1.66). Catalysed by XTP/dITP diphosphohydrolase: rdgB.
* dIDP <=> dITP. ATP + dIDP <=> ADP + dITP (R03530, EC 2.7.4.6). Catalysed by nucleoside-diphosphate kinase: ndk.
* dITP => 2'-Deoxyinosine 5'-phosphate. dITP + H2O <=> 2'-Deoxyinosine 5'-phosphate + Diphosphate (R03531, EC 3.6.1.66). Catalysed by XTP/dITP diphosphohydrolase: rdgB.

[Modules complete in this genome]
* Adenine ribonucleotide biosynthesis, IMP => ADP,ATP (M00049)
* Guanine ribonucleotide biosynthesis, IMP => GDP,GTP (M00050)
* Deoxyribonucleotide biosynthesis, ADP/GDP/CDP/UDP => dATP/dGTP/dCTP/dUTP (M00053)
* PRPP biosynthesis, ribose-5P => PRPP (M00005)
